Vitamin B2 metabolism in Bacteroides pyogenes F0041
Subsystem of AGORA2 Bacteroides pyogenes F0041, a genome-scale metabolic model of Bacteroides pyogenes F0041, version 2.01. It holds 12 reactions and 11 genes.

1. 3,4-Dihydroxy-2-butanone-4-phosphate synthase, EC 4.1.99.12
   D-ribulose 5-phosphate(2-) → 3,4-dihydroxy-2-butanone 4-phosphate + Formate + H+  (cytosol)
   Genes: HMPREF1981_RS01115 and HMPREF1981_RS01115

2. riboflavin synthase, EC 2.5.1.9
   4-(1-D-Ribitylamino)-5-aminouracil + 3,4-dihydroxy-2-butanone 4-phosphate → 6,7-Dimethyl-8-(1-D-ribityl)lumazine + 2 H2O + phosphate  (cytosol)
   Genes: HMPREF1981_RS14555

3. riboflavin synthase, EC 2.5.1.9
   2 6,7-Dimethyl-8-(1-D-ribityl)lumazine → 4-(1-D-Ribitylamino)-5-aminouracil + Riboflavin  (cytosol)
   Genes: HMPREF1981_RS04690

4. Riboflavin Kinase, EC 2.7.1.26
   ATP + Riboflavin → ADP + FMN + H+  (cytosol)
   Genes: HMPREF1981_RS05635 and HMPREF1981_RS05635

5. FMN Adenylyltransferase, EC 2.7.7.2
   ATP + FMN + H+ → FAD + Diphosphate  (cytosol)
   Genes: HMPREF1981_RS05635 and HMPREF1981_RS05635

6. Ferroxidase, EC 1.16.3.1
   4 Fe2+ + 4 H+ + O2 → 4 Fe3+ + 2 H2O  (cytosol)
   Genes: HMPREF1981_RS10220

7. GTP cyclohydrolase II, EC 3.5.4.25
   GTP + 3 H2O → 2,5-Diamino-6-hydroxy-4-(5-phosphoribosylamino)-pyrimidine + Formate + 2 H+ + Diphosphate  (cytosol)
   Genes: HMPREF1981_RS01115

8. diaminohydroxyphosphoribosylaminopyrimidine deaminase, EC 3.5.4.26
   2,5-Diamino-6-hydroxy-4-(5-phosphoribosylamino)-pyrimidine + H2O + H+ → 5-Amino-6-(5-phosphoribosylamino)uracil + Ammonium  (cytosol)
   Genes: HMPREF1981_RS08255 and HMPREF1981_RS08255

9. 5-amino-6-(5-phosphoribosylamino)uracil reductase, EC 1.1.1.193
   5-Amino-6-(5-phosphoribosylamino)uracil + H+ + NADPH → 5-Amino-6-(5-phosphoribitylamino)uracil + NADP+  (cytosol)
   Genes: HMPREF1981_RS08255

10. pyrimidine phosphatase, EC 3.1.3.-
   5-Amino-6-(5-phosphoribitylamino)uracil + H2O → 4-(1-D-Ribitylamino)-5-aminouracil + phosphate  (cytosol)

11. GTP diphosphokinase, EC 2.7.6.5
   ATP + GTP → AMP + Guanosine 3-diphosphate 5-triphosphate + H+  (cytosol)
   Genes: HMPREF1981_RS11370 or HMPREF1981_RS13705

12. 5-Nucleotidase (dTMP), EC 3.1.3.35, 3.1.3.5, 3.1.3.89
   H2O + NMN → phosphate + N-Ribosylnicotinamide  (cytosol)
   Genes: HMPREF1981_RS09525 or HMPREF1981_RS03405 or HMPREF1981_RS09530